CAG-269_sp944387495 (ParkinsonLab/Chicken_microbiome): formaldehyde assimilation II (assimilatory RuMP Cycle)
Organism: an organism or community that the file does not name
4 reactions and 1 gene.

1. D-fructose-1,6-bisphosphate D-glyceraldehyde-3-phosphate-lyase (glycerone-phosphate-forming) (rxn00786_c0), EC 4.1.2.13, 4.1.2.7
   D-fructose-1,6-bisphosphate <-> Glycerone-phosphate + Glyceraldehyde3-phosphate  (cytosol)
   Genes: k141_78_3426_4346

2. Sedoheptulose 1,7-bisphosphate D-glyceraldehyde-3-phosphate-lyase (rxn01334_c0), EC 4.1.2.13, 4.1.2.7
   Sedoheptulose 1,7-bisphosphate <-> Glycerone-phosphate + D-Erythrose4-phosphate  (cytosol)
   Genes: k141_78_3426_4346

3. D-Fructose 1-phosphate D-glyceraldehyde-3-phosphate-lyase (rxn01870_c0), EC 4.1.2.13, 4.1.2.7
   D-fructose-1-phosphate <-> Glycerone-phosphate + D-Glyceraldehyde  (cytosol)
   Genes: k141_78_3426_4346

4. beta-D-fructose-1,6-bisphosphate D-glyceraldehyde-3-phosphate-lyase (glycerone-phosphate-forming) (rxn15116_c0), EC 4.1.2.13, 4.1.2.7
   1,6-di-O-phosphonato-beta-D-fructofuranose <-> Glycerone-phosphate + Glyceraldehyde3-phosphate  (cytosol)
   Genes: k141_78_3426_4346